A KEGG organism pathway
Organism: Xanthomonas citri subsp. citri Aw12879 (Prokaryotes > Bacteria > other Gammaproteobacteria > Xanthomonas) (part 2 of 2)
Derived from the reference map by orthology, which does not show that the pathway is active here.

Reaction sequence 14 (genes listed for only part of it):
(2) Malonyl-[acp] methyl ester => 3-Ketoglutaryl-[acp] methyl ester. Malonyl-[acp] methyl ester + Malonyl-[acyl-carrier protein] <=> 3-Ketoglutaryl-[acp] methyl ester + CO2 + Acyl-carrier protein (R10115, EC 2.3.1.179, 2.3.1.41). Catalysed by 3-oxoacyl-[acyl-carrier-protein] synthase I: fabB (XCAW_00214), fabB (XCAW_04326); 3-oxoacyl-[acyl-carrier-protein] synthase II: fabB (XCAW_01229).
(3) 3-Ketoglutaryl-[acp] methyl ester => 3-Hydroxyglutaryl-[acp] methyl ester. 3-Ketoglutaryl-[acp] methyl ester + NADPH + H+ <=> 3-Hydroxyglutaryl-[acp] methyl ester + NADP+ (R10116, EC 1.1.1.100). Catalysed by 3-oxoacyl-[acyl-carrier protein] reductase: fabG (XCAW_00209), XCAW_00471, fabG (XCAW_00791), fabG (XCAW_01227).
(4) 3-Hydroxyglutaryl-[acp] methyl ester => Enoylglutaryl-[acp] methyl ester. 3-Hydroxyglutaryl-[acp] methyl ester <=> Enoylglutaryl-[acp] methyl ester + H2O (R10117, EC 4.2.1.59). Catalysed by 3-hydroxyacyl-[acyl-carrier-protein] dehydratase: fabA (XCAW_02934).
(5) Enoylglutaryl-[acp] methyl ester => Glutaryl-[acp] methyl ester. Reaction R10118. No gene is listed for this step.
(6) Glutaryl-[acp] methyl ester => 3-Ketopimeloyl-[acp] methyl ester. Glutaryl-[acp] methyl ester + Malonyl-[acyl-carrier protein] <=> 3-Ketopimeloyl-[acp] methyl ester + CO2 + Acyl-carrier protein (R10119, EC 2.3.1.179, 2.3.1.41). Catalysed by 3-oxoacyl-[acyl-carrier-protein] synthase I: fabB; 3-oxoacyl-[acyl-carrier-protein] synthase II: fabB.
(7) 3-Ketopimeloyl-[acp] methyl ester => 3-Hydroxypimeloyl-[acp] methyl ester. 3-Ketopimeloyl-[acp] methyl ester + NADPH + H+ <=> 3-Hydroxypimeloyl-[acp] methyl ester + NADP+ (R10120, EC 1.1.1.100). Catalysed by 3-oxoacyl-[acyl-carrier protein] reductase: fabG, XCAW_00471.
(8) 3-Hydroxypimeloyl-[acp] methyl ester => Enoylpimeloyl-[acp] methyl ester. 3-Hydroxypimeloyl-[acp] methyl ester <=> Enoylpimeloyl-[acp] methyl ester + H2O (R10121, EC 4.2.1.59). Catalysed by 3-hydroxyacyl-[acyl-carrier-protein] dehydratase: fabA.
(9) Enoylpimeloyl-[acp] methyl ester => Pimeloyl-[acyl-carrier protein] methyl ester. Reaction R10122. No gene is listed for this step.
(10) Pimeloyl-[acyl-carrier protein] methyl ester => Pimeloyl-[acyl-carrier protein]. Pimeloyl-[acyl-carrier protein] methyl ester + H2O <=> Pimeloyl-[acyl-carrier protein] + Methanol (R09725, EC 3.1.1.85). Catalysed by pimeloyl-[acyl-carrier protein] methyl ester esterase: bioH (XCAW_00792).

Reaction sequence 15 (genes listed for only part of it):
(1) Chorismate <=> 4-Hydroxybenzoate. 4-Hydroxybenzoate + Pyruvate <=> Chorismate (R01302, EC 4.1.3.40). Catalysed by chorismate lyase / 3-hydroxybenzoate synthase: rapK (XCAW_00197).
(2) 4-Hydroxybenzoate + all-trans-Polyprenyl diphosphate => 4-Hydroxy-3-polyprenylbenzoate. all-trans-Polyprenyl diphosphate + 4-Hydroxybenzoate <=> 4-Hydroxy-3-polyprenylbenzoate + Diphosphate (R05000, EC 2.5.1.39). Catalysed by 4-hydroxybenzoate polyprenyltransferase: ubiA (XCAW_00797).
(3) 4-Hydroxy-3-polyprenylbenzoate => 2-Polyprenylphenol. Reaction R04985. No gene is listed for this step.
(4) 2-Polyprenylphenol => 2-Polyprenyl-6-hydroxyphenol. Reaction R08768. No gene is listed for this step.
(5) 2-Polyprenyl-6-hydroxyphenol => 2-Polyprenyl-6-methoxyphenol. 2-Polyprenyl-6-hydroxyphenol + S-Adenosyl-L-methionine <=> 2-Polyprenyl-6-methoxyphenol + S-Adenosyl-L-homocysteine (R08769, EC 2.1.1.222). Catalysed by 2-polyprenyl-6-hydroxyphenyl methylase / 3-demethylubiquinone-9 3-methyltransferase: ubiG (XCAW_02042).
(6) 2-Polyprenyl-6-methoxyphenol => 2-Methoxy-6-all-trans-polyprenyl-1,4-benzoquinol. 2-Polyprenyl-6-methoxyphenol + Oxygen <=> 2-Methoxy-6-all-trans-polyprenyl-1,4-benzoquinol + H2O (R12658, EC 1.14.13.-). Catalysed by 2-octaprenyl-6-methoxyphenol hydroxylase: ubiH (XCAW_03708).
(7) 2-Methoxy-6-all-trans-polyprenyl-1,4-benzoquinol => 5-Methoxy-2-methyl-3-(all-trans-polyprenyl)benzene-1,4-diol. S-Adenosyl-L-methionine + 2-Methoxy-6-all-trans-polyprenyl-1,4-benzoquinol <=> S-Adenosyl-L-homocysteine + 5-Methoxy-2-methyl-3-(all-trans-polyprenyl)benzene-1,4-diol (R09737, EC 2.1.1.201). Catalysed by demethylmenaquinone methyltransferase / 2-methoxy-6-polyprenyl-1,4-benzoquinol methylase: ubiE (XCAW_03938).
(8) 5-Methoxy-2-methyl-3-(all-trans-polyprenyl)benzene-1,4-diol => 3-Demethylubiquinol. 5-Methoxy-2-methyl-3-(all-trans-polyprenyl)benzene-1,4-diol + Reduced acceptor + Oxygen <=> 3-Demethylubiquinol + Acceptor + H2O (R12067, EC 1.14.99.60). Catalysed by 3-demethoxyubiquinol 3-hydroxylase: visC (XCAW_03707); 3-demethoxyubiquinol 3-hydroxylase: cAT5 (XCAW_00898).
(9) 3-Demethylubiquinol => Ubiquinol. S-Adenosyl-L-methionine + 3-Demethylubiquinol <=> S-Adenosyl-L-homocysteine + Ubiquinol (R12657, EC 2.1.1.64). Catalysed by 2-polyprenyl-6-hydroxyphenyl methylase / 3-demethylubiquinone-9 3-methyltransferase: ubiG.

Reaction sequence 16 (genes listed for only part of it):
(1) L-Tryptophan => L-Formylkynurenine. L-Tryptophan + Oxygen <=> L-Formylkynurenine (R00678, EC 1.13.11.11). Catalysed by tryptophan 2,3-dioxygenase: tDO2 (XCAW_00859).
(2) L-Formylkynurenine => L-Kynurenine. Reaction R01959. No gene is listed for this step.
(3) L-Kynurenine => 3-Hydroxy-L-kynurenine. L-Kynurenine + Oxygen + NADPH + H+ <=> 3-Hydroxy-L-kynurenine + NADP+ + H2O (R01960, EC 1.14.13.9). Catalysed by kynurenine 3-monooxygenase: ubiH (XCAW_02724).
(4) 3-Hydroxy-L-kynurenine => 3-Hydroxyanthranilate. 3-Hydroxy-L-kynurenine + H2O <=> 3-Hydroxyanthranilate + L-Alanine (R02668, EC 3.7.1.3). Catalysed by kynureninase: XCAW_02723.
(5) 3-Hydroxyanthranilate => 2-Amino-3-carboxymuconate semialdehyde. 3-Hydroxyanthranilate + Oxygen <=> 2-Amino-3-carboxymuconate semialdehyde (R02665, EC 1.13.11.6). Catalysed by 3-hydroxyanthranilate 3,4-dioxygenase: haaO (XCAW_02721).
(6) 2-Amino-3-carboxymuconate semialdehyde => Quinolinate. Quinolinate + H2O <=> 2-Amino-3-carboxymuconate semialdehyde (R04293). Non-enzymatic.
(7) Quinolinate => Nicotinate D-ribonucleotide. Nicotinate D-ribonucleotide + Diphosphate + CO2 <=> Quinolinate + 5-Phospho-alpha-D-ribose 1-diphosphate (R03348, EC 2.4.2.19). Catalysed by nicotinate-nucleotide pyrophosphorylase (carboxylating): nadC (XCAW_01496).
(8) Nicotinate D-ribonucleotide => Deamino-NAD+. ATP + Nicotinate D-ribonucleotide <=> Diphosphate + Deamino-NAD+ (R03005, EC 2.7.7.18). Catalysed by nicotinate-nucleotide adenylyltransferase: nadD (XCAW_01396).
(9) Deamino-NAD+ => NAD+. ATP + Deamino-NAD+ + L-Glutamine + H2O <=> AMP + Diphosphate + NAD+ + L-Glutamate (R00257, EC 6.3.5.1). Catalysed by NAD+ synthase (glutamine-hydrolysing): nadE (XCAW_03510).

Reaction sequence 17:
(1) L-Glutamine => Carbamoyl phosphate. 2 ATP + L-Glutamine + HCO3- + H2O <=> 2 ADP + Orthophosphate + L-Glutamate + Carbamoyl phosphate (R00575, EC 6.3.5.5). Catalysed by carbamoyl-phosphate synthase large subunit: carB (XCAW_02537); carbamoyl-phosphate synthase small subunit: carA (XCAW_02539).
(2) Carbamoyl phosphate => N-Carbamoyl-L-aspartate. Carbamoyl phosphate + L-Aspartate <=> Orthophosphate + N-Carbamoyl-L-aspartate (R01397, EC 2.1.3.2). Catalysed by aspartate carbamoyltransferase catalytic subunit: pyrB (XCAW_03194).
(3) N-Carbamoyl-L-aspartate => (S)-Dihydroorotate. (S)-Dihydroorotate + H2O <=> N-Carbamoyl-L-aspartate (R01993, EC 3.5.2.3). Catalysed by dihydroorotase: pyrC (XCAW_02025).
(4) (S)-Dihydroorotate => Orotate. (S)-Dihydroorotate + Quinone <=> Orotate + Hydroquinone (R01868, EC 1.3.5.2). Catalysed by dihydroorotate dehydrogenase: pyrD (XCAW_02600).
(5) Orotate + 5-Phospho-alpha-D-ribose 1-diphosphate => Orotidine 5'-phosphate. Orotidine 5'-phosphate + Diphosphate <=> Orotate + 5-Phospho-alpha-D-ribose 1-diphosphate (R01870, EC 2.4.2.10). Catalysed by orotate phosphoribosyltransferase: pyrE (XCAW_00376).
(6) Orotidine 5'-phosphate => UMP. Orotidine 5'-phosphate <=> UMP + CO2 (R00965, EC 4.1.1.23). Catalysed by orotidine-5'-phosphate decarboxylase: pyrF (XCAW_00398).

Reaction sequence 18 (genes listed for only part of it):
(1) Sulfur-carrier protein => Adenylyl-[sulfur-carrier protein]. Reaction R07459. No gene is listed for this step.
(2) Adenylyl-[sulfur-carrier protein] => Thiocarboxy-[sulfur-carrier protein]. Reaction R07461. No gene is listed for this step.
(3) New starting compound: L-Tyrosine => Iminoglycine. Reaction R10246. No gene is listed for this step.
(4) 1-Deoxy-D-xylulose 5-phosphate + Iminoglycine + Thiocarboxy-[sulfur-carrier protein] => 2-[(2R,5Z)-2-Carboxy-4-methylthiazol-5(2H)-ylidene]ethyl phosphate. 1-Deoxy-D-xylulose 5-phosphate + Iminoglycine + Thiocarboxy-[sulfur-carrier protein] <=> 2-[(2R,5Z)-2-Carboxy-4-methylthiazol-5(2H)-ylidene]ethyl phosphate + Sulfur-carrier protein + 2 H2O (R10247, EC 2.8.1.10). Catalysed by thiazole synthase: thiG (XCAW_01024).
(5) 2-[(2R,5Z)-2-Carboxy-4-methylthiazol-5(2H)-ylidene]ethyl phosphate => 2-(2-Carboxy-4-methylthiazol-5-yl)ethyl phosphate. Reaction R09977. No gene is listed for this step.
(6) New starting compound: Aminoimidazole ribotide => 4-Amino-2-methyl-5-(phosphooxymethyl)pyrimidine. Aminoimidazole ribotide + S-Adenosyl-L-methionine <=> 4-Amino-2-methyl-5-(phosphooxymethyl)pyrimidine + 5'-Deoxyadenosine + L-Methionine + Formate + CO (R03472, EC 4.1.99.17). Catalysed by phosphomethylpyrimidine synthase: thiC (XCAW_04141).
(7) 4-Amino-2-methyl-5-(phosphooxymethyl)pyrimidine => 4-Amino-5-hydroxymethyl-2-methylpyrimidine diphosphate. ATP + 4-Amino-2-methyl-5-(phosphooxymethyl)pyrimidine <=> ADP + 4-Amino-5-hydroxymethyl-2-methylpyrimidine diphosphate (R04509, EC 2.7.4.7). Catalysed by hydroxymethylpyrimidine/phosphomethylpyrimidine kinase: thiD (XCAW_02315).
(8) 4-Amino-5-hydroxymethyl-2-methylpyrimidine diphosphate + 2-(2-Carboxy-4-methylthiazol-5-yl)ethyl phosphate => Thiamin monophosphate. 4-Amino-5-hydroxymethyl-2-methylpyrimidine diphosphate + 2-(2-Carboxy-4-methylthiazol-5-yl)ethyl phosphate <=> Thiamin monophosphate + Diphosphate + CO2 (R10712, EC 2.5.1.3). Catalysed by thiamine-phosphate pyrophosphorylase: thiE (XCAW_04108).
(9) Thiamin monophosphate => Thiamin diphosphate. ATP + Thiamin monophosphate <=> ADP + Thiamin diphosphate (R00617, EC 2.7.4.16). Catalysed by thiamine-monophosphate kinase: thiL (XCAW_03830).

Reaction sequence 19 (genes listed for only part of it):
(1) D-Erythrose 4-phosphate <=> 4-Phospho-D-erythronate. Reaction R01825. No gene is listed for this step.
(2) 4-Phospho-D-erythronate <=> 2-Oxo-3-hydroxy-4-phosphobutanoate. Reaction R04210. No gene is listed for this step.
(3) 2-Oxo-3-hydroxy-4-phosphobutanoate <=> O-Phospho-4-hydroxy-L-threonine. O-Phospho-4-hydroxy-L-threonine + 2-Oxoglutarate <=> 2-Oxo-3-hydroxy-4-phosphobutanoate + L-Glutamate (R05085, EC 2.6.1.52). Catalysed by phosphoserine aminotransferase: serC (XCAW_02675).
(4) O-Phospho-4-hydroxy-L-threonine => 2-Amino-3-oxo-4-phosphonooxybutyrate. O-Phospho-4-hydroxy-L-threonine + NAD+ <=> 2-Amino-3-oxo-4-phosphonooxybutyrate + NADH + H+ (R05681, EC 1.1.1.262). Catalysed by 4-hydroxythreonine-4-phosphate dehydrogenase: pdxA (XCAW_03716).
(5) 2-Amino-3-oxo-4-phosphonooxybutyrate => 3-Amino-2-oxopropyl phosphate. 2-Amino-3-oxo-4-phosphonooxybutyrate <=> 3-Amino-2-oxopropyl phosphate + CO2 (R07406, EC 1.1.1.262). Catalysed by 4-hydroxythreonine-4-phosphate dehydrogenase: pdxA.
(6) 3-Amino-2-oxopropyl phosphate => Pyridoxine phosphate. 3-Amino-2-oxopropyl phosphate + 1-Deoxy-D-xylulose 5-phosphate <=> Pyridoxine phosphate + Orthophosphate + 2 H2O (R05838, EC 2.6.99.2). Catalysed by pyridoxine 5-phosphate synthase: pdxJ (XCAW_00014).
(7) Pyridoxine phosphate => Pyridoxal phosphate. Pyridoxine phosphate + Oxygen <=> Hydrogen peroxide + Pyridoxal phosphate (R00278, EC 1.4.3.5). Catalysed by pyridoxamine 5'-phosphate oxidase: pdxH (XCAW_03290).

Reaction sequence 20 (genes listed for only part of it):
(1) Tetrahydrofolate => 5,10-Methylenetetrahydrofolate. 5,10-Methylenetetrahydrofolate + Glycine + H2O <=> Tetrahydrofolate + L-Serine (R00945, EC 2.1.2.1). Catalysed by glycine hydroxymethyltransferase: glyA (XCAW_03839).
(2) 5,10-Methylenetetrahydrofolate <=> 5,10-Methenyltetrahydrofolate. 5,10-Methylenetetrahydrofolate + NADP+ <=> 5,10-Methenyltetrahydrofolate + NADPH (R01220, EC 1.5.1.5). Catalysed by methylenetetrahydrofolate dehydrogenase (NADP+) / methenyltetrahydrofolate cyclohydrolase: folD (XCAW_01954).
(3) 5,10-Methenyltetrahydrofolate <=> 10-Formyltetrahydrofolate. 5,10-Methenyltetrahydrofolate + H2O <=> 10-Formyltetrahydrofolate + H+ (R01655, EC 3.5.4.9). Catalysed by methylenetetrahydrofolate dehydrogenase (NADP+) / methenyltetrahydrofolate cyclohydrolase: folD.
(4) 10-Formyltetrahydrofolate => Tetrahydrofolate. Reaction R00943. No gene is listed for this step.

Further reactions:
  1,4-Dihydroxy-2-naphthoyl-CoA => 1,4-Dihydroxy-2-naphthoate. 1,4-Dihydroxy-2-naphthoyl-CoA + H2O <=> 1,4-Dihydroxy-2-naphthoate + CoA (R07262, EC 3.1.2.28). Catalysed by 1,4-dihydroxy-2-naphthoyl-CoA hydrolase: paaI (XCAW_00592).
  Demethylmenaquinol => Menaquinol. Demethylmenaquinol + S-Adenosyl-L-methionine <=> Menaquinol + S-Adenosyl-L-homocysteine (R09736, EC 2.1.1.163). Catalysed by demethylmenaquinone methyltransferase / 2-methoxy-6-polyprenyl-1,4-benzoquinol methylase: ubiE.
  Coproporphyrin III => Fe-coproporphyrin III. Fe-coproporphyrin III + 2 H+ <=> Coproporphyrin III + Fe2+ (R11329, EC 4.99.1.9). Catalysed by protoporphyrin/coproporphyrin ferrochelatase: hemH.
  D-Glucose 1-phosphate => UDP-glucose. UTP + D-Glucose 1-phosphate <=> Diphosphate + UDP-glucose (R00289, EC 2.7.7.9). Catalysed by UTP--glucose-1-phosphate uridylyltransferase: galU (XCAW_01957).
  UDP-glucose => UDP-glucuronate. UDP-glucose + H2O + 2 NAD+ <=> UDP-glucuronate + 2 NADH + 2 H+ (R00286, EC 1.1.1.22). Catalysed by UDPglucose 6-dehydrogenase: ugd (XCAW_02774), ugd (XCAW_04281).
  L-Gulonate => L-Gulono-1,4-lactone. L-Gulono-1,4-lactone + H2O <=> L-Gulonate (R02933, EC 3.1.1.17). Catalysed by gluconolactonase: gnl (XCAW_00049), gnl (XCAW_00961).
  Thiamin monophosphate => Thiamine. Thiamin monophosphate + H2O <=> Thiamine + Orthophosphate (R02135, EC 3.1.3.1). Catalysed by alkaline phosphatase: phoA.
  3-Aminopropanal => beta-Alanine. 3-Aminopropanal + NAD+ + H2O <=> beta-Alanine + NADH + H+ (R00904, EC 1.2.1.3). Catalysed by aldehyde dehydrogenase (NAD+): alkH (XCAW_00057), putA (XCAW_03698).
  8-Amino-7-(carboxyamino)nonanoate => Dethiobiotin. 8-Amino-7-(carboxyamino)nonanoate + ATP <=> Dethiobiotin + ADP + Orthophosphate (R12934, EC 6.3.3.3). Catalysed by dethiobiotin synthetase: bioD.
  Phylloquinone => Phylloquinol. Phylloquinone + NADH + H+ <=> Phylloquinol + NAD+ (R03816, EC 1.6.5.2). Catalysed by NAD(P)H dehydrogenase (quinone): mdaB (XCAW_00476); NAD(P)H dehydrogenase (quinone): wrbA (XCAW_03646), wrbA (XCAW_04413); NAD(P)H dehydrogenase (quinone): XCAW_00743.
  Heme => Heme O. Heme + H2O + trans,trans-Farnesyl diphosphate <=> Heme O + Diphosphate (R07411, EC 2.5.1.141). Catalysed by heme o synthase: coxD (XCAW_04640).
  Heme O => Heme A. Heme O + H2O + 2 Acceptor <=> Heme A + 2 Reduced acceptor (R07412, EC 1.17.99.9). Catalysed by heme a synthase: ctaA (XCAW_04641).
  GTP => 7,8-Dihydroneopterin 3'-triphosphate. GTP + H2O <=> 7,8-Dihydroneopterin 3'-triphosphate + Formate (R00424, EC 3.5.4.16). Catalysed by GTP cyclohydrolase IA: folE; GTP cyclohydrolase IB: XCAW_02624.
  7,8-Dihydroneopterin 3'-triphosphate => 6-Pyruvoyltetrahydropterin. 7,8-Dihydroneopterin 3'-triphosphate <=> 6-Pyruvoyltetrahydropterin + Triphosphate (R04286, EC 4.2.3.12). Catalysed by 6-pyruvoyltetrahydropterin/6-carboxytetrahydropterin synthase: ptps (XCAW_04316).
  4-Methyl-5-(2-phosphooxyethyl)thiazole + 4-Amino-5-hydroxymethyl-2-methylpyrimidine diphosphate => Thiamin monophosphate. 4-Amino-5-hydroxymethyl-2-methylpyrimidine diphosphate + 4-Methyl-5-(2-phosphooxyethyl)thiazole <=> Diphosphate + Thiamin monophosphate (R03223, EC 2.5.1.3). Catalysed by thiamine-phosphate pyrophosphorylase: thiE.
  Menaquinone => Menaquinol. Menaquinone + H+ + NADH <=> Menaquinol + NAD+ (R02964, EC 1.6.5.2). Catalysed by NAD(P)H dehydrogenase (quinone): mdaB; NAD(P)H dehydrogenase (quinone): wrbA; NAD(P)H dehydrogenase (quinone): XCAW_00743.
  NAD+ => NADP+. ATP + NAD+ <=> ADP + NADP+ (R00104, EC 2.7.1.23). Catalysed by NAD+ kinase: ppnK (XCAW_02730).
  Dihydrofolate <=> Folate. Dihydrofolate + NAD+ <=> Folate + NADH + H+ (R02235, EC 1.5.1.3). Catalysed by dihydrofolate reductase: folA.
  Folate => Tetrahydrofolate. Tetrahydrofolate + 2 NAD+ <=> Folate + 2 NADH + 2 H+ (R00937, EC 1.5.1.3). Catalysed by dihydrofolate reductase: folA.
  Tetrahydrofolate <=> THF-L-glutamate. ATP + Tetrahydrofolate + L-Glutamate <=> ADP + Orthophosphate + THF-L-glutamate (R00942, EC 6.3.2.17). Catalysed by dihydrofolate synthase / folylpolyglutamate synthase: folC.
  Folate => Tetrahydrofolate. Tetrahydrofolate + 2 NADP+ <=> Folate + 2 NADPH + 2 H+ (R00940, EC 1.5.1.3). Catalysed by dihydrofolate reductase: folA.
  Dihydrofolate <=> Folate. Dihydrofolate + NADP+ <=> Folate + NADPH + H+ (R02236, EC 1.5.1.3). Catalysed by dihydrofolate reductase: folA.
  UDP-glucuronate <=> UDP-D-galacturonate (R01385, EC 5.1.3.6). Catalysed by UDP-glucuronate 4-epimerase: wcaG (XCAW_00371).
  4-Amino-5-hydroxymethyl-2-methylpyrimidine => 4-Amino-2-methyl-5-(phosphooxymethyl)pyrimidine. ATP + 4-Amino-5-hydroxymethyl-2-methylpyrimidine <=> ADP + 4-Amino-2-methyl-5-(phosphooxymethyl)pyrimidine (R03471, EC 2.7.1.49). Catalysed by hydroxymethylpyrimidine/phosphomethylpyrimidine kinase: thiD.
  Enzyme N6-(dihydrolipoyl)lysine <=> Enzyme N6-(lipoyl)lysine. Enzyme N6-(dihydrolipoyl)lysine + NAD+ <=> Enzyme N6-(lipoyl)lysine + NADH + H+ (R07618, EC 1.8.1.4). Catalysed by dihydrolipoyl dehydrogenase: lpd (XCAW_02793), lpd (XCAW_04361).
  Pyridoxal <=> Pyridoxal phosphate. ATP + Pyridoxal <=> ADP + Pyridoxal phosphate (R00174, EC 2.7.1.35). Catalysed by pyridoxine kinase: pdxK (XCAW_02803).
  L-Methionine => S-Adenosyl-L-methionine. Orthophosphate + Diphosphate + S-Adenosyl-L-methionine <=> ATP + L-Methionine + H2O (R00177, EC 2.5.1.6). Catalysed by S-adenosylmethionine synthetase: metK (XCAW_03767).
  Nicotinate => Nicotinate D-ribonucleotide. Nicotinate D-ribonucleotide + Diphosphate + ADP + Orthophosphate <=> Nicotinate + 5-Phospho-alpha-D-ribose 1-diphosphate + ATP + H2O + H+ (R01724, EC 6.3.4.21). Catalysed by nicotinate phosphoribosyltransferase: pncB (XCAW_04219).
  Cob(I)alamin => Cobamide coenzyme. ATP + Cob(I)alamin <=> Triphosphate + Cobamide coenzyme (R01492, EC 2.5.1.17). Catalysed by cob(I)alamin adenosyltransferase: XCAW_03710; cob(I)alamin adenosyltransferase: btuR.
  Biopterin => Tetrahydrobiopterin. Tetrahydrobiopterin + 2 NADP+ <=> Biopterin + 2 NADPH + 2 H+ (R01812, EC 1.5.1.33). Catalysed by pteridine reductase: fabG (XCAW_03893).
  Pyridoxine <=> Pyridoxine phosphate. ATP + Pyridoxine <=> ADP + Pyridoxine phosphate (R01909, EC 2.7.1.35). Catalysed by pyridoxine kinase: pdxK.
  3-(4-Hydroxyphenyl)pyruvate => Homogentisate. 3-(4-Hydroxyphenyl)pyruvate + Oxygen <=> Homogentisate + CO2 (R02521, EC 1.13.11.27). Catalysed by 4-hydroxyphenylpyruvate dioxygenase: XCAW_00863.
  Biopterin => 7,8-Dihydrobiopterin. 7,8-Dihydrobiopterin + NADP+ <=> Biopterin + NADPH + H+ (R12644, EC 1.5.1.33). Catalysed by pteridine reductase: fabG.
  7,8-Dihydrobiopterin => Tetrahydrobiopterin. Tetrahydrobiopterin + NADP+ <=> 7,8-Dihydrobiopterin + NADPH + H+ (R11765, EC 1.5.1.3, 1.5.1.33). Catalysed by dihydrofolate reductase: folA; pteridine reductase: fabG.
  THF-polyglutamate <=> THF-polyglutamate. ATP + THF-polyglutamate(n) + L-Glutamate <=> ADP + Orthophosphate + THF-polyglutamate(n+1) (R04241, EC 6.3.2.17). Catalysed by dihydrofolate synthase / folylpolyglutamate synthase: folC.

Name of this pathway: Biosynthesis of cofactors - Xanthomonas citri subsp. citri Aw12879
KEGG pathway xci01240

Modules complete in this genome:
  Riboflavin biosynthesis, plants and bacteria, GTP => riboflavin/FMN/FAD (M00125)
  Tetrahydrofolate biosynthesis, GTP => THF (M00126)
  Adenine ribonucleotide biosynthesis, IMP => ADP,ATP (M00049)
  Pyrimidine ribonucleotide biosynthesis, UMP => UDP/UTP,CDP/CTP (M00052)
  Glutathione biosynthesis, glutamate => glutathione (M00118)
  Pantothenate biosynthesis, valine/L-aspartate => pantothenate (M00119)
  Coenzyme A biosynthesis, pantothenate => CoA (M00120)
  Heme biosynthesis, plants and bacteria, glutamate => heme (M00121)
  Cobalamin biosynthesis, cobyrinate a,c-diamide => cobalamin (M00122)
  Biotin biosynthesis, pimeloyl-ACP/CoA => biotin (M00123)
  Siroheme biosynthesis, glutamyl-tRNA => siroheme (M00846)
  Lipoic acid biosynthesis, plants and bacteria, octanoyl-ACP => dihydrolipoyl-E2/H (M00881)
  Molybdenum cofactor biosynthesis, GTP => molybdenum cofactor (M00880)
